A KEGG organism pathway
Organism: Francisella tularensis subsp. holarctica LVS (Prokaryotes > Bacteria > other Gammaproteobacteria > Francisella)
Genes are placed on KEGG's reference pathway by orthology. The organism may not use every step.

[Reactions]
- L-Methionine => S-Adenosyl-L-methionine. Orthophosphate + Diphosphate + S-Adenosyl-L-methionine <=> ATP + L-Methionine + H2O (R00177, EC 2.5.1.6). Catalysed by S-adenosylmethionine synthetase: FTL_1739.
- 3-Dehydroshikimate => 3,5-Dehydroshikimate. 3-Dehydroshikimate + NADP+ <=> 3,5-Dehydroshikimate + NADPH + H+ (R12885, EC 1.1.1.25). Catalysed by shikimate dehydrogenase: FTL_0173.

The pathway described above: Biosynthesis of various plant secondary metabolites - Francisella tularensis subsp. holarctica LVS
KEGG pathway ftl00999
Class: Metabolism > Biosynthesis of other secondary metabolites
